One subsystem of AGORA2 Streptococcus mutans NCTC 11060, a genome-scale metabolic model of Streptococcus mutans NCTC 11060, version 2.01: 15 reactions and 11 genes.

- S-Adenosyl-L-methionine + zymosterol <-> S-Adenosyl-L-homocysteine + Fecosterol + H+ in the cytosol. S-Adenosyl-L-methionine:zymosterol C-methyltransferase, encoded by D821_RS05440 or WP_002267987.1.
- S-Adenosyl-L-methionine + Cycloartenol <-> 24-Methylenecycloartanol + S-Adenosyl-L-homocysteine + H+ in the cytosol. S-Adenosyl-L-methionine: Cycloartenol Methyltransferase, encoded by D821_RS05440 or WP_002267987.1.
- Caffeoyl-CoA + Pelargonidin 3,5-di-beta-D-glucoside <-> CoA + H+ + Pelargonidin 3-glucoside 5-caffeoylglucoside in the cytosol. hydroxycinnamoyl-CoA:anthocyanidin 3,5-diglucoside 5-O-glucoside-6-O-hydroxycinnamoyltransferase, encoded by D821_RS02395.
- Caffeoyl-CoA + Delphinidin 3,5-diglucoside <-> CoA + Delphinidin 3-glucoside 5-caffoyl-glucoside + H+ in the cytosol. hydroxycinnamoyl-CoA:anthocyanidin 3,5-diglucoside 5-O-glucoside-6-O-hydroxycinnamoyltransferase, encoded by D821_RS02395.
- 4-coumaroyl-CoA(4-) + Pelargonidin 3,5-di-beta-D-glucoside <-> Pelargonidin 3-O-beta-D-glucoside 5-O-(6-coumaroyl-beta-D-glucoside) + CoA in the cytosol. hydroxycinnamoyl-CoA:anthocyanidin 3,5-diglucoside 5-O-glucoside-6-O-hydroxycinnamoyltransferase, encoded by D821_RS02395.
- 4-coumaroyl-CoA(4-) + Delphinidin 3,5-diglucoside <-> Delphinidin 3-O-beta-D-glucoside 5-O-(6-coumaroyl-beta-D-glucoside) + CoA in the cytosol. hydroxycinnamoyl-CoA:anthocyanidin 3,5-diglucoside 5-O-glucoside-6-O-hydroxycinnamoyltransferase, encoded by D821_RS02395.
- Caffeoyl-CoA + Cyanin <-> Cyanidin 3-glucoside 5-caffeoylglucoside + CoA + H+ in the cytosol. hydroxycinnamoyl-CoA:anthocyanidin 3,5-diglucoside 5-O-glucoside-6-O-hydroxycinnamoyltransferase, encoded by D821_RS02395.
- 4-coumaroyl-CoA(4-) + Cyanin <-> Cyanidin 3-O-beta-D-glucoside 5-O-(6-coumaroyl-beta-D-glucoside) + CoA in the cytosol. hydroxycinnamoyl-CoA:anthocyanidin 3,5-diglucoside 5-O-glucoside-6-O-hydroxycinnamoyltransferase, encoded by D821_RS02395.
- NAD+ + (R)-Mandelate <-> Benzoylformate + H+ + NADH in the cytosol. (R)-mandelate:NAD+ 2-oxidoreductase, encoded by WP_002264294.1 or D821_RS05255.
- H2O + NAD+ + (R)-(+)-Citronellal <-> Citronellate + 2 H+ + NADH in the cytosol. (R)-(+)-Citronellal:NAD+ Oxidoreductase, encoded by WP_002264294.1 or D821_RS05255.
- H2O + NAD+ + (S)-3,7-Dimethyloct-6-enal <-> Citronellate + 2 H+ + NADH in the cytosol. (S)-(-)-Citronellal:NAD+ Oxidoreductase, encoded by D821_RS05255 or WP_002264294.1.
- NADP+ + Thiomorpholine 3-carboxylate <-> 3,4-Dehydrothiomorpholine-3-carboxylate + H+ + NADPH in the cytosol. thiomorpholine-3-carboxylate:NADP+ 5,6-oxidoreductase, encoded by WP_002262251.1_B or WP_002262251.1_A.
- NAD+ + Thiomorpholine 3-carboxylate <-> 3,4-Dehydrothiomorpholine-3-carboxylate + H+ + NADH in the cytosol. thiomorpholine-3-carboxylate:NAD+ 5,6-oxidoreductase, encoded by WP_002262251.1_B or WP_002262251.1_A.
- Violaxanthin <-> Neoxanthin in the cytosol. violaxanthin-neoxanthin isomerase (epoxide-opening), encoded by WP_002312556.1 or D821_RS06910 or WP_002312817.1 or WP_002263410.1.
- 9-cis-Neoxanthin <-> 9-cis-Violaxanthin in the cytosol. violaxanthin-neoxanthin isomerase (epoxide-opening), encoded by WP_002263410.1 or WP_002312817.1 or WP_002312556.1 or D821_RS06910.

Subsystem: Flavonoid, isoflavonoid, and polyphenol metabolism